Sphingolipid metabolism in Homo sapiens
Subsystem of A498_Zielinski_2017_core (PhysiCelldFBA/dfba_sbml_models), a genome-scale metabolic model of Homo sapiens. It holds 5 reactions and 5 genes.
The model file names no subsystems; reactions are grouped by the subsystem or pathway that their identifiers have in BiGG, VMH, KEGG or MetaCyc, so a group may be only a fragment of its pathway.

- H+ + Palmitoyl-CoA (n-C16:0CoA) + L-Serine → 3-Dehydrosphinganine + CO2 + CoA in the cytosol. serine C-palmitoyltransferase (EC 2.3.1.50), encoded by SPTLC1 and SPTLC2.
- 3-Dehydrosphinganine + H+ + NADH → NAD+ + Sphinganine in the cytosol. 3-Dehydrosphinganine reductase (EC 1.1.1.102), encoded by KDSR.
- R total Coenzyme A + Sphinganine → CoA + dihydroceramide (homo sapiens) + H+ in the cytosol. dihydrosphingosine N-acyltransferase, no gene assigned.
- dihydroceramide (homo sapiens) + NAD+ → ceramide (homo sapiens) + H+ + NADH in the cytosol. dihydroceramide desaturase, encoded by DEGS1 or DEGS1.
- ceramide (homo sapiens) + Phosphatidylcholine (homo sapiens) → diacylglycerol (homo sapiens) + sphingomyelin (homo sapiens) in the cytosol. Sphingomyelin synthase (homo sapiens), encoded by SGMS1.